metacyc_16_0_correct_with_REVERSE (sthiele/pyasp): epoxypseudoisoeugenol-2-methylbutanoate biosynthesis
Organism: an organism or community that the file does not name
3 reactions.
The model file names no subsystems; reactions are grouped by the subsystem or pathway that their identifiers have in BiGG, VMH, KEGG or MetaCyc, so a group may be only a fragment of its pathway.

1. RXN-9334
   t-anethole: C10H12O + H2O: H2O -> pseudoisoeugenol: C10H12O2 + 2 H+: H  (CCO-CYTOSOL)

2. RXN-9335
   pseudoisoeugenol: C10H12O2 + 2-methylbutyrate: C5H9O2 -> H+: H + epoxypseudoisoeugenol-2-methylbutyrate: C15H20O4  (CCO-CYTOSOL)

3. coumaryl alcohol:acetate esterase (RXN-12954)
   4-coumaryl alcohol: C9H10O2 + acetate: C2H3O2 + H+: H -> coumaryl acetate: C11H12O3 + H2O: H2O  (CCO-CYTOSOL)